AGORA2 Salmonella enterica subsp enterica serovar Newport str Levine 15: Ubiquinone and other terpenoid-quinone biosynthesis
Organism: Salmonella enterica subsp enterica serovar Newport str Levine 15
24 reactions and 19 genes.

reaction | equation | compartment | EC | gene rule | PMID
2OMMBOX: oxidoreductase | 2-Octaprenyl-3-methyl-6-methoxy-1,4-benzoquinone + NADPH + O2 → H2O + NADP+ + 2-Octaprenyl-3-methyl-5-hydroxy-6-methoxy-1,4-benzoquinone | cytosol | 1.14.13.- | 930779.3.2840_16.peg | -
DMQMT2: 3-demethylubiquinone-9 3-o-methyltransferase | S-Adenosyl-L-methionine + 2-Octaprenyl-3-methyl-5-hydroxy-6-methoxy-1,4-benzoquinone ⇌ S-Adenosyl-L-homocysteine + Ubiquinone-8 | cytosol | 2.1.1.64 | 930779.3.4005_11.peg or 930779.3.4005_11.peg or 930779.3.422_11.peg or 930779.3.422_11.peg | -
AMMQT8r: S-adenosylmethione:2-demthylmenaquinone methyltransferase (menaquinone 8) | 2-Demethylmenaquinone 8 + S-Adenosyl-L-methionine ⇌ S-Adenosyl-L-homocysteine + H+ + Menaquinone 8 | cytosol | - | 930779.3.1787.peg | -
AMMQLT8: S-adenosylmethione:2-demthylmenaquinole methyltransferase (menaquinone 8) | 2-Demethylmenaquinol 8 + S-Adenosyl-L-methionine → S-Adenosyl-L-homocysteine + H+ + Menaquinol 8 | cytosol | 2.1.1.163 | - | -
CHRPL: Chorismate pyruvate lyase | chorismate → 4-hydroxybenzoate + Pyruvate | cytosol | 4.1.3.40 | 930779.3.4376_1.peg | -
HBZOPT: Hydroxybenzoate octaprenyltransferase | 4-hydroxybenzoate + all-trans-Octaprenyl diphosphate → 3-Octaprenyl-4-hydroxybenzoate + Diphosphate | cytosol | 2.5.1.39 | 930779.3.4377_4.peg | -
OPHBDC: Octaprenyl-hydroxybenzoate decarboxylase | 3-Octaprenyl-4-hydroxybenzoate + H+ → 2-Octaprenylphenol + CO2 | cytosol | 4.1.1.- | 930779.3.1795_6.peg | -
NOPHMO: R04987 | 2-Octaprenylphenol + H+ + NADPH + O2 → 2-Octaprenyl-6-hydroxyphenol + H2O + NADP+ | cytosol | 1.14.13.- | 930779.3.2476.peg | -
OHPHM: 2-octaprenyl-6-hydroxyphenol methylase | 2-Octaprenyl-6-hydroxyphenol + S-Adenosyl-L-methionine → 2-Octaprenyl-6-methoxyphenol + S-Adenosyl-L-homocysteine + H+ | cytosol | 2.1.1.222, 2.1.1.64 | 930779.3.4005_11.peg or 930779.3.4005_11.peg or 930779.3.422_11.peg or 930779.3.422_11.peg | -
2OMPHH: 2-octaprenyl-6-methoxyphenol hydroxylase | 2-Octaprenyl-6-methoxyphenol + O2 → 2-Octaprenyl-6-methoxy-1,4-benzoquinone + H2O | cytosol | 1.14.13.- | 930779.3.2475.peg | -
OMPHHX3: 2-octaprenyl-6-methoxyphenol hydroxylase (anaerobic) | 2-Octaprenyl-6-methoxyphenol + 2 ATP + 3 H2O + NAD+ → 2-Octaprenyl-6-methoxy-1,4-benzoquinol + 2 ADP + 3 H+ + NADH + 2 phosphate | cytosol | 1.14.13.- | - | -
OMBZLM: 2-Octaprenyl-6-methoxy-benzoquinol methylase | 2-Octaprenyl-6-methoxy-1,4-benzoquinol + S-Adenosyl-L-methionine → 2-Octaprenyl-3-methyl-6-methoxy- 1,4-benzoquinol + S-Adenosyl-L-homocysteine + H+ | cytosol | 2.1.1.201 | - | -
OMMBLHX3: 2-Octaprenyl-3-methyl-6-methoxy-1,4-benzoquinol hydroxylase (anaerobic) | 2-Octaprenyl-3-methyl-6-methoxy- 1,4-benzoquinol + 2 ATP + 3 H2O + NAD+ → 2-Octaprenyl-3-methyl-5-hydroxy-6-methoxy-1,4-benzoquinol + 2 ADP + 3 H+ + NADH + 2 phosphate | cytosol | 1.14.13.- | - | -
DMQMT: 3-Dimethylubiquinonol 3-methyltransferase | 2-Octaprenyl-3-methyl-5-hydroxy-6-methoxy-1,4-benzoquinol + S-Adenosyl-L-methionine → S-Adenosyl-L-homocysteine + H+ + Ubiquinol-8 | cytosol | 2.1.1.64 | - | -
OPHHX3: 2-Octaprenylphenol hydroxylase (anaerobic) | 2-Octaprenylphenol + 2 ATP + 3 H2O + NAD+ → 2-Octaprenyl-6-hydroxyphenol + 2 ADP + 3 H+ + NADH + 2 phosphate | cytosol | - | - | -
ICHORS: isochorismate synthase | chorismate ⇌ Isochorismate | cytosol | 5.4.99.6 | 930779.3.387.peg | -
SEPHCHS: 2-succinyl-5-enolpyruvyl-6-hydroxy-3-cyclohexene-1-carboxylic-acid synthase | 2-Oxoglutarate + H+ + Isochorismate → 2-Succinyl-5-enolpyruvyl-6-hydroxy-3-cyclohexene-1-carboxylate + CO2 | cytosol | 2.2.1.9 | 930779.3.388.peg | -
SHCHCS3: 2-succinyl-6-hydroxy-2,4-cyclohexadiene-1-carboxylate synthase | 2-Succinyl-5-enolpyruvyl-6-hydroxy-3-cyclohexene-1-carboxylate → 2-Succinyl-6-hydroxy-2,4-cyclohexadiene-1-carboxylate + Pyruvate | cytosol | 4.2.99.20 | 930779.3.389.peg | -
SUCBZS: O-succinylbenzoate-CoA synthase | 2-Succinyl-6-hydroxy-2,4-cyclohexadiene-1-carboxylate → H2O + o-Succinylbenzoate | cytosol | 4.2.1.- | 930779.3.391.peg | -
SUCBZL: o-succinylbenzoate-CoA ligase | ATP + CoA + o-Succinylbenzoate → AMP + Diphosphate + O-Succinylbenzoyl-CoA | cytosol | 6.2.1.26 | 930779.3.392.peg | -
DHNAS: 1,4-dihydroxy-2-naphthoyl-CoA synthase | H+ + O-Succinylbenzoyl-CoA → 1,4-Dihydroxy-2-naphthoyl-CoA + H2O | cytosol | - | SEENLE15_RS08100 or SEENLE15_RS03775 | -
NCOAH: 1,4-dihydroxy-2-naphthoyl-CoA hydrolase | 1,4-Dihydroxy-2-naphthoyl-CoA + H2O → CoA + 1,4-Dihydroxy-2-naphthoate + H+ | cytosol | - | 930779.3.1089.peg | -
DHNAOT: 1,4-dihydroxy-2-naphthoate octaprenyltransferase | 1,4-Dihydroxy-2-naphthoate + all-trans-Octaprenyl diphosphate → 2-Demethylmenaquinone 8 + CO2 + H+ + Diphosphate | cytosol | - | 930779.3.1940.peg | -
NPHS: naphthoate synthase | O-Succinylbenzoyl-CoA → CoA + 1,4-Dihydroxy-2-naphthoate | cytosol | 4.1.3.36 | 930779.3.390.peg | -